4-deoxy-L-threo-hex-4-enopyranuronate degradation in an organism or community that the file does not name
Subsystem of BT (cumbof/muODE), a genome-scale metabolic model of an organism or community that the file does not name. It holds 8 reactions and 6 genes.

1. ATP:2-dehydro-3-deoxy-D-gluconate 6-phosphotransferase (rxn01123_c0), EC 2.7.1.178, 2.7.1.45
   ATP + 2-keto-3-deoxygluconate → H+ + ADP + 2-Keto-3-deoxy-6-phosphogluconate  (cytosol)
   Genes: CP092641_1_3197
   MetaNetX MNXR97216

2. 2-dehydro-3-deoxy-D-gluconate-6-phosphate D-glyceraldehyde-3-phosphate-lyase (rxn03884_c0), EC 4.1.2.55, 4.1.2.14
   2-Keto-3-deoxy-6-phosphogluconate ⇌ Pyruvate + Glyceraldehyde3-phosphate  (cytosol)
   KEGG R05605; MetaNetX MNXR97897

3. 2-dehydro-3-deoxy-D-galactonate-6-phosphate D-glyceraldehyde-3-phosphate-lyase (pyruvate-forming) (rxn00783_c0), EC 4.1.2.55, 4.1.2.14
   2-Dehydro-3-deoxy-D-galactonate 6-phosphate ⇌ Pyruvate + Glyceraldehyde3-phosphate  (cytosol)
   KEGG R01064; MetaNetX MNXR97220

4. D-4-Hydroxy-2-oxoglutarate glyoxylate-lyase (rxn15044_c0), EC 4.1.1.112
   (2R)-2-hydroxy-4-oxopentanedioate ⇌ Pyruvate + Glyoxalate  (cytosol)
   Genes: CP092641_1_4428 or CP092641_1_4435

5. 2-Dehydro-3-deoxy-D-gluconate:NAD+ 5-oxidoreductase (rxn01124_c0), EC 1.1.1.125
   NAD + 2-keto-3-deoxygluconate ⇌ H+ + NADH + 2,5-Diketo-3-deoxy-D-gluconate  (cytosol)
   Genes: CP092641_1_1112
   MetaNetX MNXR107048

6. 5-Dehydro-4-deoxy-D-glucuronate ketol-isomerase (rxn03043_c0), EC 5.3.1.17
   5-Dehydro-4-deoxy-D-glucuronate ⇌ 2,5-Diketo-3-deoxy-D-gluconate  (cytosol)
   Genes: CP092641_1_1111 or CP092641_1_2006
   KEGG R04383; MetaNetX MNXR108856

7. 4-deoxy-L-threo-5-hexulose uronate isomerase (rxn11039_c0), EC 5.3.1.17
   5-keto-4-deoxyuronate ⇌ 2,5-diketo-3-deoxygluconate  (cytosol)
   Genes: CP092641_1_1111 or CP092641_1_2006

8. ATP:2-dehydro-3-deoxy-D-gluconate 6-phosphotransferase (rxn15220_c0), EC 2.7.1.178, 2.7.1.45
   ATP + 2-keto-3-deoxygluconate → H+ + ADP + 2-Dehydro-3-deoxy-D-galactonate 6-phosphate  (cytosol)
   Genes: CP092641_1_3197

Genes: CP092641_1_3197, CP092641_1_1112, CP092641_1_1111, CP092641_1_2006, CP092641_1_4428, CP092641_1_4435